872328.3 (emmamglass/ProbioticsAndWomensHealth): Terpenoid backbone biosynthesis
Organism: Lactobacillus hominis DSM 23910 = CRBIP 24.179
13 reactions and 10 genes.
The model file names no subsystems; reactions are grouped by the subsystem or pathway that their identifiers have in BiGG, VMH, KEGG or MetaCyc, so a group may be only a fragment of its pathway.
Identifiers like azz:DEW08_08080 are KEGG genes, often of other species, which seem to stand in for this genome's matching genes.

1. (E)-4-hydroxy-3-methylbut-2-en-1-yl-diphosphate:oxidized ferredoxin (rxn32619_c), EC 1.17.7.1
   2-C-methyl-D-erythritol2-4-cyclodiphosphate + 2 H+ + 2 Reducedferredoxin <-> H2O + 1-Hydroxy-2-methyl-2-butenyl 4-diphosphate + 2 Oxidizedferredoxin  (cytosol)
   Genes: azz:DEW08_08080

2. (E)-4-hydroxy-3-methylbut-2-en-1-yl diphosphate reductase (rxn26481_c), EC 1.17.1.2
   1-Hydroxy-2-methyl-2-butenyl 4-diphosphate + NADH + H+ -> H2O + NAD + DMAPP  (cytosol)
   Genes: mtho:MOTHE_c13140

3. Isopentenylpyrophosphate Isomerase (rxn19936_c), EC 5.3.3.2
   Isopentenyldiphosphate <-> DMAPP  (cytosol)
   Genes: ljf:FI9785_972

4. (2E,6E)-farnesyl diphosphate synthetase (rxn38135_c), EC 2.5.1.1
   Isopentenyldiphosphate + DMAPP -> PPi + H+ + Geranyldiphosphate  (cytosol)
   Genes: ljo:LJ_1547

5. (2E,6E)-farnesyl diphosphate synthase (rxn38104_c), EC 2.5.1.10
   Geranyldiphosphate + Isopentenyldiphosphate -> Farnesyldiphosphate + PPi + H+  (cytosol)
   Genes: ljo:LJ_1547

6. Trans,Trans-Farnesyl-Diphosphate:Isopentenyl-Diphosphate Farnesyltranstransferase (rxn38099_c), EC 2.5.1.29
   Isopentenyldiphosphate + Farnesyldiphosphate -> Geranylgeranyl diphosphate + PPi + H+  (cytosol)
   Genes: ljo:LJ_1547

7. Heppp Synthase (rxn29019_c), EC 2.5.1.30
   4 Isopentenyldiphosphate + Farnesyldiphosphate -> all-trans-Heptaprenyl diphosphate + 4 PPi + 4 H+  (cytosol)
   Genes: lcv:FBA2_08605 or lga:LGAS_0352 or sth:STH903

8. (E)-4-hydroxy-3-methylbut-2-en-1-yl diphosphate reductase (rxn19956_c), EC 1.17.1.2
   NADPH + H+ + 1-Hydroxy-2-methyl-2-butenyl 4-diphosphate -> H2O + NADP + Isopentenyldiphosphate  (cytosol)
   Genes: mtho:MOTHE_c13140

9. Di-Trans,Poly-Cis-Decaprenyl-Diphosphate:Isopentenyl-Diphosphate (rxn32376_c), EC 2.5.1.31
   trans,trans,cis-Geranylgeranyl diphosphate + 7 Isopentenyldiphosphate -> Bactoprenyl diphosphate + 7 PPi + 7 H+  (cytosol)
   Genes: lpw:LpgJCM5343_07590

10. (R)-Mevalonate:NADP+ oxidoreductase (CoA acylating) (rxn01501_c), EC 1.1.1.34
   Mevalonic acid + 2 NADP + CoA <-> HMG-CoA + 2 NADPH + 2 H+  (cytosol)

11. ATP:(R)-mevalonate 5-phosphotransferase (rxn01607_c), EC 2.7.1.36
   ATP + Mevalonic acid <-> 5-phosphomevalonate + ADP + H+  (cytosol)

12. Atp:(R)-5-Phosphomevalonate Phosphotransferase (rxn20592_c), EC 2.7.4.2
   5-phosphomevalonate + ATP + H+ <-> ADP + 5-diphosphomevalonate  (cytosol)
   Genes: lpw:LpgJCM5343_09140

13. Atp:(R)-5-Diphosphomevalonate Carboxy-Lyase (Adding Atp; Isopentenyl-Diphosphate-Forming) (rxn00829_c), EC 4.1.1.33
   5-diphosphomevalonate + ATP -> Isopentenyldiphosphate + ADP + Phosphate + CO2  (cytosol)
   Genes: ljf:FI9785_974